C_scindens_ATCC35704 (cumbof/muODE): sucrose degradation III (sucrose invertase)
Organism: an organism or community that the file does not name
42 reactions and 3 genes.

1. sucrose glucohydrolase, EC 3.2.1.20
   H2O + Sucrose -> D-Glucose + D-Fructose  (cytosol)
   Genes: CP036170_1_1261
   KEGG R00801, R06087; MetaNetX MNXR104638

2. ATP:D-glucose 6-phosphotransferase, EC 2.7.1.1, 2.7.1.2
   D-Glucose + ATP -> H+ + ADP + D-glucose-6-phosphate  (cytosol)
   Genes: CP036170_1_49
   KEGG R00299; MetaNetX MNXR100612

3. D-glucose-6-phosphate aldose-ketose-isomerase, EC 5.3.1.9
   D-glucose-6-phosphate <-> D-fructose-6-phosphate  (cytosol)
   Genes: CP036170_1_982
   KEGG R00771; MetaNetX MNXR106678

4. beta-D-Glucose 6-phosphate ketol-isomerase, EC 5.3.1.9
   beta-D-Glucose 6-phosphate <-> D-fructose-6-phosphate  (cytosol)
   Genes: CP036170_1_982

5. alpha-D-Glucose 6-phosphate ketol-isomerase, EC 5.3.1.9
   D-glucose-6-phosphate <-> beta-D-Glucose 6-phosphate  (cytosol)
   Genes: CP036170_1_982

6. ITP:D-glucose 6-phosphotransferase, EC 2.7.1.1, 2.7.1.2
   D-Glucose + ITP -> H+ + D-glucose-6-phosphate + IDP  (cytosol)
   Genes: CP036170_1_49
   KEGG R00725; MetaNetX MNXR105324

7. dATP:D-glucose 6-phosphotransferase, EC 2.7.1.1, 2.7.1.2
   D-Glucose + dATP -> H+ + D-glucose-6-phosphate + dADP  (cytosol)
   Genes: CP036170_1_49
   KEGG R01139; MetaNetX MNXR105325

8. ATP:D-fructose 6-phosphotransferase, EC 2.7.1.1, 2.7.1.2
   ATP + D-Fructose -> H+ + ADP + D-fructose-6-phosphate  (cytosol)
   Genes: CP036170_1_49
   KEGG R00760; MetaNetX MNXR106668

9. ITP:D-fructose 6-phosphotransferase, EC 2.7.1.1, 2.7.1.2
   ITP + D-Fructose -> H+ + IDP + D-fructose-6-phosphate  (cytosol)
   Genes: CP036170_1_49
   KEGG R00876; MetaNetX MNXR106729

10. dATP:D-fructose 6-phosphotransferase, EC 2.7.1.1, 2.7.1.2
   D-Fructose + dATP -> H+ + D-fructose-6-phosphate + dADP  (cytosol)
   Genes: CP036170_1_49
   KEGG R01140; MetaNetX MNXR106836

11. ATP:D-fructose 6-phosphotransferase, EC 2.7.1.1, 2.7.1.2
   ATP + D-Fructose -> H+ + ADP + 6-O-phosphonato-beta-D-fructofuranose  (cytosol)
   Genes: CP036170_1_49

12. alpha-D-Glucose 6-phosphate ketol-isomerase, EC 5.3.1.9
   6-O-phosphonato-alpha-D-glucopyranose <-> 6-O-phosphonato-beta-D-fructofuranose  (cytosol)
   Genes: CP036170_1_982

13. ITP:D-fructose 6-phosphotransferase, EC 2.7.1.1, 2.7.1.2
   ITP + D-Fructose -> H+ + IDP + 6-O-phosphonato-beta-D-fructofuranose  (cytosol)
   Genes: CP036170_1_49

14. dATP:D-fructose 6-phosphotransferase, EC 2.7.1.1, 2.7.1.2
   D-Fructose + dATP -> H+ + dADP + 6-O-phosphonato-beta-D-fructofuranose  (cytosol)
   Genes: CP036170_1_49

15. ATP:D-mannose 6-phosphotransferase, EC 2.7.1.1, 2.7.1.2
   ATP + D-Mannose -> H+ + ADP + D-mannose-6-phosphate  (cytosol)
   Genes: CP036170_1_49
   KEGG R01326; MetaNetX MNXR95795

16. ITP:D-mannose 6-phosphotransferase, EC 2.7.1.1, 2.7.1.2
   ITP + D-Mannose -> H+ + IDP + D-mannose-6-phosphate  (cytosol)
   Genes: CP036170_1_49
   KEGG R01327; MetaNetX MNXR105328

17. dATP:D-mannose 6-phosphotransferase, EC 2.7.1.1, 2.7.1.2
   dATP + D-Mannose -> H+ + dADP + D-mannose-6-phosphate  (cytosol)
   Genes: CP036170_1_49
   KEGG R01330; MetaNetX MNXR105329

18. ATP:beta-D-glucose 6-phosphotransferase, EC 2.7.1.1, 2.7.1.2
   ATP + beta-D-Glucose -> H+ + ADP + beta-D-Glucose 6-phosphate  (cytosol)
   Genes: CP036170_1_49
   KEGG R01600; MetaNetX MNXR107081

19. ATP:D-glucosamine 6-phosphotransferase, EC 2.7.1.1, 2.7.1.2
   ATP + GLUM -> H+ + ADP + D-Glucosamine phosphate  (cytosol)
   Genes: CP036170_1_49
   KEGG R01961; MetaNetX MNXR100613

20. ITP:D-glucosamine 6-phosphotransferase, EC 2.7.1.1, 2.7.1.2
   ITP + GLUM -> H+ + IDP + D-Glucosamine phosphate  (cytosol)
   Genes: CP036170_1_49
   KEGG R01964; MetaNetX MNXR105330

21. dATP:D-glucosamine 6-phosphotransferase, EC 2.7.1.1, 2.7.1.2
   dATP + GLUM -> H+ + D-Glucosamine phosphate + dADP  (cytosol)
   Genes: CP036170_1_49
   KEGG R01965; MetaNetX MNXR105331

22. ATP:D-hexose 6-phosphotransferase, EC 2.7.1.1, 2.7.1.2
   ATP + D-Hexose -> ADP + D-Hexose 6-phosphate  (cytosol)
   Genes: CP036170_1_49
   KEGG R02848; MetaNetX MNXR107773

23. ITP:D-hexose 6-phosphotransferase, EC 2.7.1.1, 2.7.1.2
   ITP + D-Hexose -> IDP + D-Hexose 6-phosphate  (cytosol)
   Genes: CP036170_1_49
   KEGG R02849; MetaNetX MNXR107774

24. dATP:D-hexose 6-phosphotransferase, EC 2.7.1.1, 2.7.1.2
   dATP + D-Hexose -> dADP + D-Hexose 6-phosphate  (cytosol)
   Genes: CP036170_1_49
   KEGG R02850; MetaNetX MNXR107775

25. ATP:D-hexose 6-phosphotransferase, EC 2.7.1.1, 2.7.1.2
   ATP + Sorbitol -> H+ + ADP + Sorbitol 6-phosphate  (cytosol)
   Genes: CP036170_1_49
   KEGG R02865; MetaNetX MNXR107786

26. ITP:D-hexose 6-phosphotransferase, EC 2.7.1.1, 2.7.1.2
   ITP + Sorbitol -> H+ + IDP + Sorbitol 6-phosphate  (cytosol)
   Genes: CP036170_1_49
   KEGG R02867; MetaNetX MNXR107788

27. dATP:D-hexose 6-phosphotransferase, EC 2.7.1.1, 2.7.1.2
   Sorbitol + dATP -> H+ + dADP + Sorbitol 6-phosphate  (cytosol)
   Genes: CP036170_1_49
   KEGG R02868; MetaNetX MNXR107789

28. ITP:D-glucose 6-phosphotransferase, EC 2.7.1.1, 2.7.1.2
   ITP + ALPHA-D-GLUCOSE -> H+ + IDP + 6-O-phosphonato-alpha-D-glucopyranose  (cytosol)
   Genes: CP036170_1_49

29. ITP:D-glucose 6-phosphotransferase, EC 2.7.1.1, 2.7.1.2
   ITP + beta-D-Glucose -> H+ + IDP + beta-D-Glucose 6-phosphate  (cytosol)
   Genes: CP036170_1_49

30. dATP:D-glucose 6-phosphotransferase, EC 2.7.1.1, 2.7.1.2
   dATP + ALPHA-D-GLUCOSE -> H+ + dADP + 6-O-phosphonato-alpha-D-glucopyranose  (cytosol)
   Genes: CP036170_1_49

31. dATP:D-glucose 6-phosphotransferase, EC 2.7.1.1, 2.7.1.2
   dATP + beta-D-Glucose -> H+ + dADP + beta-D-Glucose 6-phosphate  (cytosol)
   Genes: CP036170_1_49

32. ATP:D-mannose 6-phosphotransferase, EC 2.7.1.1, 2.7.1.2
   ATP + ALPHA-D-MANNOSE -> H+ + ADP + D-mannose-6-phosphate  (cytosol)
   Genes: CP036170_1_49

33. ATP:D-mannose 6-phosphotransferase, EC 2.7.1.1, 2.7.1.2
   ATP + beta-D-Mannose -> H+ + ADP + D-mannose-6-phosphate  (cytosol)
   Genes: CP036170_1_49

34. ITP:D-mannose 6-phosphotransferase, EC 2.7.1.1, 2.7.1.2
   ITP + ALPHA-D-MANNOSE -> H+ + IDP + D-mannose-6-phosphate  (cytosol)
   Genes: CP036170_1_49

35. ITP:D-mannose 6-phosphotransferase, EC 2.7.1.1, 2.7.1.2
   ITP + beta-D-Mannose -> H+ + IDP + D-mannose-6-phosphate  (cytosol)
   Genes: CP036170_1_49

36. dATP:D-mannose 6-phosphotransferase, EC 2.7.1.1, 2.7.1.2
   dATP + ALPHA-D-MANNOSE -> H+ + dADP + D-mannose-6-phosphate  (cytosol)
   Genes: CP036170_1_49

37. dATP:D-mannose 6-phosphotransferase, EC 2.7.1.1, 2.7.1.2
   dATP + beta-D-Mannose -> H+ + dADP + D-mannose-6-phosphate  (cytosol)
   Genes: CP036170_1_49

38. ATP:alpha-D-glucose 6-phosphotransferase, EC 2.7.1.1, 2.7.1.2
   ATP + ALPHA-D-GLUCOSE -> H+ + ADP + 6-O-phosphonato-alpha-D-glucopyranose  (cytosol)
   Genes: CP036170_1_49

39. ATP:D-glucosamine 6-phosphotransferase, EC 2.7.1.1, 2.7.1.2
   ATP + beta-D-Glucosamine -> H+ + ADP + D-Glucosamine phosphate  (cytosol)
   Genes: CP036170_1_49

40. ITP:D-glucosamine 6-phosphotransferase, EC 2.7.1.1, 2.7.1.2
   ITP + beta-D-Glucosamine -> H+ + IDP + D-Glucosamine phosphate  (cytosol)
   Genes: CP036170_1_49

41. dATP:D-glucosamine 6-phosphotransferase, EC 2.7.1.1, 2.7.1.2
   dATP + beta-D-Glucosamine -> H+ + D-Glucosamine phosphate + dADP  (cytosol)
   Genes: CP036170_1_49

42. ATP:D-fructose 6-phosphotransferase, EC 2.7.1.1, 2.7.1.2
   ATP + FRUCTOSE -> H+ + ADP + 6-O-phosphonato-beta-D-fructofuranose  (cytosol)
   Genes: CP036170_1_49

Genes: CP036170_1_49, CP036170_1_982, CP036170_1_1261